One subsystem of AGORA2 Erysipelotrichaceae bacterium 2 2 44A, a genome-scale metabolic model of Erysipelotrichaceae bacterium 2 2 44A, version 2.01: 3 reactions and 1 gene.

reaction | equation | compartment | EC | gene rule | PMID
Aminobutyraldehyde Dehydrogenase | 4-Aminobutanal + H2O + NAD+ => 4-Aminobutanoate + 2 H+ + NADH | cytosol | 1.2.1.-, 1.2.1.19, 1.2.1.3 | HMPREF9022_RS04490 | -
4-Aminobutyraldehyde:nad[c]+ oxidoreductase | 4-Aminobutanal + H2O + NADP+ <=> 4-Aminobutanoate + 2 H+ + NADPH | cytosol | 1.2.1.3 | HMPREF9022_RS04490 | -
Beta-Aminopropion Aldehyde:NAD+ Oxidoreductase | beta-Aminopropion aldehyde + H2O + NAD+ => beta-alanine + 2 H+ + NADH | cytosol | - | HMPREF9022_RS04490 | -

Subsystem: Beta-alanine metabolism